Purine metabolism in Lactiplantibacillus plantarum
Subsystem of Lactobacillus plantarum strain 10CH (Tjmoutinho/Lactobacillus), a genome-scale metabolic model of Lactiplantibacillus plantarum. It holds 46 reactions and 40 genes.
The model file names no subsystems; reactions are grouped by the subsystem or pathway that their identifiers have in BiGG, VMH, KEGG or MetaCyc, so a group may be only a fragment of its pathway.

1. ATP phosphohydrolase (protein-secreting), EC 3.6.1.15, 3.6.1.3, 3.6.1.5
   H2O + ATP → ADP + Phosphate + H+  (cytosol)
   Genes: 1590_._385_._peg_._2065 or (1590_._385_._peg_._1293 or 1590_._385_._peg_._3226)

2. ATP:adenylylsulfate 3'-phosphotransferase, EC 2.7.1.25
   ATP + APS ⇌ ADP + 3-phosphoadenylylsulfate + H+  (cytosol)
   Genes: 1590_._385_._peg_._1564

3. guanosine-3',5'-bis(diphosphate) 3'-diphosphohydrolase, EC 3.1.7.2
   H2O + Guanosine 3',5'-bis(diphosphate) → PPi + GDP  (cytosol)
   Genes: 1590_._385_._peg_._943

4. ATP:AMP phosphotransferase, EC 2.7.4.3
   ATP + AMP + H+ ⇌ 2 ADP  (cytosol)
   Genes: 1590_._385_._peg_._719

5. 2'-Deoxyguanosine 5'-triphosphate:oxydized-thioredoxin 2'-oxidoreductase, EC 1.17.4.2
   GTP + trdrd → H2O + dGTP + trdox  (cytosol)
   Genes: 1590_._385_._peg_._216

6. ATP:dGDP phosphotransferase, EC 2.7.4.6
   ATP + dGDP ⇌ ADP + dGTP  (cytosol)
   Genes: 1590_._385_._peg_._1113

7. ATP:deoxyguanosine 5'-phosphotransferase, EC 2.7.1.113
   ATP + Deoxyguanosine ⇌ ADP + H+ + dGMP  (cytosol)
   Genes: ((1590_._385_._peg_._684 or 1590_._385_._peg_._880) and (1590_._385_._peg_._684 or 1590_._385_._peg_._880)) or (1590_._385_._peg_._684 or 1590_._385_._peg_._880)

8. ATP:(d)GMP phosphotransferase, EC 2.7.4.12, 2.7.4.8
   ATP + H+ + dGMP ⇌ ADP + dGDP  (cytosol)
   Genes: 1590_._385_._peg_._2949 or 1590_._385_._peg_._2949

9. Adenosine ribohydrolase, EC 3.2.2.1, 3.2.2.7, 3.2.2.8
   H2O + Adenosine ⇌ D-Ribose + Adenine  (cytosol)
   Genes: 1590_._385_._peg_._551

10. Xanthosine ribohydrolase, EC 3.2.2.1, 3.2.2.8
   H2O + Xanthosine ⇌ D-Ribose + XAN  (cytosol)
   Genes: 1590_._385_._peg_._551

11. Inosine ribohydrolase, EC 3.2.2.1, 3.2.2.2, 3.2.2.8
   H2O + Inosine ⇌ D-Ribose + HYXN  (cytosol)
   Genes: 1590_._385_._peg_._551

12. Guanosine ribohydrolase, EC 3.2.2.1, 3.2.2.8
   H2O + Guanosine ⇌ D-Ribose + Guanine  (cytosol)
   Genes: 1590_._385_._peg_._551

13. GMP:diphosphate 5-phospho-alpha-D-ribosyltransferase, EC 2.4.2.22, 2.4.2.7, 2.4.2.8
   PRPP + Guanine → PPi + H+ + GMP  (cytosol)
   Genes: 1590_._385_._peg_._1385

14. inosine-5'-phosphate:NADP+ oxidoreductase (aminating), EC 1.6.6.8, 1.7.1.7
   NADPH + 2 H+ + GMP → NADP + NH3 + IMP  (cytosol)
   Genes: 1590_._385_._peg_._3122

15. IMP:L-aspartate ligase (GDP-forming), EC 6.3.4.4
   GTP + L-Aspartate + IMP → Phosphate + GDP + 2 H+ + Adenylosuccinate  (cytosol)
   Genes: 1590_._385_._peg_._3121

16. N6-(1,2-dicarboxyethyl)AMP AMP-lyase (fumarate-forming), EC 4.3.2.2
   Adenylosuccinate ⇌ AMP + Fumarate  (cytosol)
   Genes: 1590_._385_._peg_._3120 or 1590_._385_._peg_._3120

17. 1-(5'-Phosphoribosyl)-5-amino-4-(N-succinocarboxamide)-imidazole AMP-lyase, EC 4.3.2.2
   SAICAR ⇌ H+ + Fumarate + AICAR  (cytosol)
   Genes: 1590_._385_._peg_._3120 or 1590_._385_._peg_._3120

18. 10-Formyltetrahydrofolate:5'-phosphoribosyl-5-amino-4-imidazolecarboxamide formyltransferase, EC 2.1.2.3
   10-Formyltetrahydrofolate + AICAR ⇌ Tetrahydrofolate + FAICAR  (cytosol)
   Genes: 1590_._385_._peg_._90 and 1590_._385_._peg_._90

19. 10-Formyltetrahydrofolate:5'-phosphoribosylglycinamide formyltransferase, EC 2.1.2.2
   10-Formyltetrahydrofolate + GAR ⇌ H+ + Tetrahydrofolate + N-Formyl-GAR  (cytosol)
   Genes: 1590_._385_._peg_._91 or 1590_._385_._peg_._91

20. 5'-Phosphoribosylformylglycinamide:L-glutamine amido-ligase (ADP-forming), EC 6.3.5.3
   H2O + ATP + L-Glutamine + N-Formyl-GAR → ADP + Phosphate + L-Glutamate + H+ + 5'-Phosphoribosylformylglycinamidine  (cytosol)
   Genes: 1590_._385_._peg_._94 and 1590_._385_._peg_._95 and 1590_._385_._peg_._96

21. 2-(Formamido)-N1-(5-phosphoribosyl)acetamidine cyclo-ligase (ADP-forming), EC 6.3.3.1
   ATP + 5'-Phosphoribosylformylglycinamidine ⇌ ADP + Phosphate + H+ + AIR  (cytosol)
   Genes: 1590_._385_._peg_._92 or 1590_._385_._peg_._92

22. IMP 1,2-hydrolase (decyclizing), EC 2.1.2.3, 3.5.4.10
   H2O + IMP ⇌ FAICAR  (cytosol)
   Genes: 1590_._385_._peg_._90 and 1590_._385_._peg_._90

23. IMP:NAD+ oxidoreductase, EC 1.1.1.205
   H2O + NAD + IMP ⇌ NADH + H+ + XMP  (cytosol)
   Genes: 1590_._385_._peg_._3058

24. ATP:GMP phosphotransferase, EC 2.7.4.8
   ATP + H+ + GMP ⇌ ADP + GDP  (cytosol)
   Genes: 1590_._385_._peg_._2949 or 1590_._385_._peg_._2949

25. IMP:diphosphate phospho-D-ribosyltransferase, EC 2.4.2.8
   PRPP + HYXN → PPi + H+ + IMP  (cytosol)
   Genes: 1590_._385_._peg_._1385

26. XMP:pyrophosphate phosphoribosyltransferase, EC 2.4.2.22, 2.4.2.8
   PRPP + XAN → PPi + H+ + XMP  (cytosol)
   Genes: 1590_._385_._peg_._1385 or 1590_._385_._peg_._290

27. Adenine aminohydrolase, EC 3.5.4.2
   H2O + H+ + Adenine → NH3 + HYXN  (cytosol)
   Genes: 1590_._385_._peg_._2037

28. AMP:diphosphate phospho-D-ribosyltransferase, EC 2.4.2.7, 2.4.2.8
   PRPP + Adenine → PPi + AMP + H+  (cytosol)
   Genes: 1590_._385_._peg_._2642 or 1590_._385_._peg_._913

29. 5-phosphoribosylamine:diphosphate phospho-alpha-D-ribosyltransferase (glutamate-amidating), EC 2.4.2.14
   H2O + L-Glutamine + PRPP → PPi + L-Glutamate + H+ + 5-Phosphoribosylamine  (cytosol)
   Genes: 1590_._385_._peg_._93 or 1590_._385_._peg_._1019

30. 5-Phospho-D-ribosylamine:glycine ligase (ADP-forming), EC 6.3.4.13
   ATP + Glycine + 5-Phosphoribosylamine → ADP + Phosphate + H+ + GAR  (cytosol)
   Genes: 1590_._385_._peg_._89

31. ATP:GDP phosphotransferase, EC 2.7.4.6
   ATP + GDP ⇌ ADP + GTP  (cytosol)
   Genes: 1590_._385_._peg_._1113

32. 1-(5-Phosphoribosyl)-5-amino-4-carboxyimidazole:L-aspartate ligase (ADP-forming), EC 6.3.2.6
   ATP + L-Aspartate + 5'-Phosphoribosyl-4-carboxy-5-aminoimidazole → ADP + Phosphate + H+ + SAICAR  (cytosol)
   Genes: 1590_._385_._peg_._97 or 1590_._385_._peg_._92

33. ATP:IDP phosphotransferase, EC 2.7.4.6
   ATP + IDP ⇌ ADP + ITP  (cytosol)
   Genes: 1590_._385_._peg_._1113

34. ADPribose ribophosphohydrolase, EC 3.6.1.-, 3.6.1.13, 3.6.1.21
   H2O + ADPribose → AMP + 2 H+ + ribose-5-phosphate  (cytosol)
   Genes: 1590_._385_._peg_._2726

35. ATP:deoxyadenosine 5'-phosphotransferase, EC 2.7.1.76
   ATP + Deoxyadenosine ⇌ ADP + H+ + dAMP  (cytosol)
   Genes: (1590_._385_._peg_._684 or 1590_._385_._peg_._880) and (1590_._385_._peg_._684 or 1590_._385_._peg_._880)

36. ATP:dAMP phosphotransferase, EC 2.7.4.11, 2.7.4.3
   ATP + H+ + dAMP ⇌ ADP + dADP  (cytosol)
   Genes: 1590_._385_._peg_._719

37. ATP:dADP phosphotransferase, EC 2.7.4.6
   ATP + dADP ⇌ ADP + dATP  (cytosol)
   Genes: 1590_._385_._peg_._1113

38. 2'-Deoxyadenosine 5'-diphosphate:oxidized-thioredoxin 2'-oxidoreductase, EC 1.17.4.1
   ADP + trdrd → H2O + dADP + trdox  (cytosol)
   Genes: 1590_._385_._peg_._3416 and 1590_._385_._peg_._3417 and 1590_._385_._peg_._54

39. ATP:GTP 3'-diphosphotransferase, EC 2.7.6.5
   ATP + GTP ⇌ AMP + 2 H+ + Guanosine 5'-triphosphate,3'-diphosphate  (cytosol)
   Genes: 1590_._385_._peg_._943 or (1590_._385_._peg_._1163 or 1590_._385_._peg_._2764)

40. 2',3'-Cyclic AMP 3'-nucleotidohydrolase, EC 3.1.4.16
   H2O + 2',3'-Cyclic AMP → H+ + 3'-AMP  (cytosol)
   Genes: 1590_._385_._peg_._1638

41. 2',3'-Cyclic GMP 3'-nucleotidohydrolase, EC 3.1.4.16
   H2O + 2',3'-Cyclic GMP → H+ + Gp  (cytosol)
   Genes: 1590_._385_._peg_._1638

42. ATP:adenosine 5'-phosphotransferase, EC 2.7.1.20, 2.7.1.74
   ATP + Adenosine ⇌ ADP + AMP + H+  (cytosol)
   Genes: 1590_._385_._peg_._2856

43. 2'-Deoxyguanosine 5'-diphosphate:oxidized-thioredoxin 2'-oxidoreductase, EC 1.17.4.1
   GDP + trdrd → H2O + dGDP + trdox  (cytosol)
   Genes: 1590_._385_._peg_._3416 and 1590_._385_._peg_._3417 and 1590_._385_._peg_._54

44. 5-Hydroxyisourate amidohydrolase, EC 3.5.2.17
   H2O + 5-Hydroxyisourate → H+ + 5-Hydroxy-2-oxo-4-ureido-2,5-dihydro-1H-imidazole-5-carboxylate  (cytosol)
   Genes: 1590_._385_._peg_._78

45. rxn04457
   5-Hydroxy-2-oxo-4-ureido-2,5-dihydro-1H-imidazole-5-carboxylate → CO2 + (R)-Allantoin  (cytosol)

46. 2'-Deoxyadenosine 5'-triphosphate:oxydized-thioredoxin 2'-oxidoreductase, EC 1.17.4.2
   ATP + trdrd → H2O + dATP + trdox  (cytosol)
   Genes: 1590_._385_._peg_._216

Genes: 1590_._385_._peg_._1385, 1590_._385_._peg_._2065, 1590_._385_._peg_._1293, 1590_._385_._peg_._3226, 1590_._385_._peg_._3120, 1590_._385_._peg_._1564, 1590_._385_._peg_._943, 1590_._385_._peg_._3122, 1590_._385_._peg_._719, 1590_._385_._peg_._2037, 1590_._385_._peg_._216, 1590_._385_._peg_._684, 1590_._385_._peg_._880, 1590_._385_._peg_._551, 1590_._385_._peg_._2642, 1590_._385_._peg_._913, 1590_._385_._peg_._93, 1590_._385_._peg_._1019, 1590_._385_._peg_._1113, 1590_._385_._peg_._3121, 1590_._385_._peg_._2949, 1590_._385_._peg_._97, 1590_._385_._peg_._92, 1590_._385_._peg_._290, 1590_._385_._peg_._90, 1590_._385_._peg_._2726, 1590_._385_._peg_._89, 1590_._385_._peg_._3416, 1590_._385_._peg_._3417, 1590_._385_._peg_._54, 1590_._385_._peg_._1163, 1590_._385_._peg_._2764, 1590_._385_._peg_._1638, 1590_._385_._peg_._3058, 1590_._385_._peg_._94, 1590_._385_._peg_._95, 1590_._385_._peg_._96, 1590_._385_._peg_._2856, 1590_._385_._peg_._78, 1590_._385_._peg_._91